Anaerotruncus_SEED_model (itsamit/BovineGut): Transport
Organism: an organism or community that the file does not name
84 reactions and 32 genes.
The model file names no subsystems; reactions are grouped by the subsystem or pathway that their identifiers have in BiGG, VMH, KEGG or MetaCyc, so a group may be only a fragment of its pathway.

- H2O [cytosol_0] + ATP [cytosol_0] + L-methionine R-oxide [extracellular_0] → ADP [cytosol_0] + Phosphate [cytosol_0] + H+ [cytosol_0] + L-methionine R-oxide [cytosol_0]. L-methionine R-oxide transport via ABC system, encoded by unknown gene and (fig|6666666.1104744.peg.2025) and (fig|6666666.1104744.peg.2024).
- H2O [cytosol_0] + ATP [cytosol_0] + Pb [cytosol_0] → ADP [cytosol_0] + Phosphate [cytosol_0] + H+ [cytosol_0] + Pb [extracellular_0]. Lead (Pb+2) ABC transporter, encoded by fig|6666666.1104744.peg.4022 or fig|6666666.1104744.peg.2270 or fig|6666666.1104744.peg.2549 or fig|6666666.1104744.peg.1163 or fig|6666666.1104744.peg.1701.
- Phosphoenolpyruvate [cytosol_0] + Salicin [extracellular_0] ⇌ Pyruvate [cytosol_0] + Salicin-6P [cytosol_0]. salicin transport via PEP:Pyr PTS, encoded by (fig|6666666.1104744.peg.705) and unknown genes and (fig|6666666.1104744.peg.3462 or fig|6666666.1104744.peg.706) and unknown gene.
- Phosphoenolpyruvate [cytosol_0] + GLUM [extracellular_0] ⇌ Pyruvate [cytosol_0] + D-Glucosamine phosphate [cytosol_0]. D-glucosamine transport via PEP:Pyr PTS, encoded by (fig|6666666.1104744.peg.705) and (fig|6666666.1104744.peg.3462 or fig|6666666.1104744.peg.706).
- Phosphoenolpyruvate [cytosol_0] + D-Fructose [extracellular_0] ⇌ Pyruvate [cytosol_0] + D-fructose-1-phosphate [cytosol_0]. D-fructose transport via PEP:Pyr PTS, encoded by unknown genes and (fig|6666666.1104744.peg.705) and (fig|6666666.1104744.peg.3462 or fig|6666666.1104744.peg.706) and unknown gene.
- Phosphoenolpyruvate [cytosol_0] + D-Mannitol [extracellular_0] ⇌ Pyruvate [cytosol_0] + D-mannitol-1-phosphate [cytosol_0]. mannitol transport via PEP:Pyr PTS, encoded by unknown gene and (fig|6666666.1104744.peg.705) and unknown genes and (fig|6666666.1104744.peg.706 or fig|6666666.1104744.peg.3462).
- Phosphoenolpyruvate [cytosol_0] + Maltose [extracellular_0] ⇌ Pyruvate [cytosol_0] + maltose-6-phosphate [cytosol_0]. maltose transport via PEP:Pyr PTS, encoded by (fig|6666666.1104744.peg.705) and unknown genes and (fig|6666666.1104744.peg.706 or fig|6666666.1104744.peg.3462).
- Phosphoenolpyruvate [cytosol_0] + Sucrose [extracellular_0] ⇌ Pyruvate [cytosol_0] + 6-Phosphosucrose [cytosol_0]. sucrose transport via PEP:Pyr PTS, encoded by (fig|6666666.1104744.peg.706 or fig|6666666.1104744.peg.3462) and (fig|6666666.1104744.peg.700) and (fig|6666666.1104744.peg.700) and (fig|6666666.1104744.peg.705).
- Phosphoenolpyruvate [cytosol_0] + Dulcose [extracellular_0] ⇌ Pyruvate [cytosol_0] + Galactitol 1-phosphate [cytosol_0]. Galactitol transport via PEP:Pyr PTS, encoded by unknown gene and (fig|6666666.1104744.peg.3462 or fig|6666666.1104744.peg.706) and unknown gene and (fig|6666666.1104744.peg.705) and unknown gene.
- Phosphoenolpyruvate [cytosol_0] + Ursin [extracellular_0] ⇌ Pyruvate [cytosol_0] + Arbutin-6P [cytosol_0]. arbutin transport via PEP:Pyr PTS, encoded by (fig|6666666.1104744.peg.3462 or fig|6666666.1104744.peg.706) and unknown gene and (fig|6666666.1104744.peg.705) and unknown genes.
- Phosphoenolpyruvate [cytosol_0] + Sorbitol [extracellular_0] ⇌ Pyruvate [cytosol_0] + Sorbitol 6-phosphate [cytosol_0]. D-sorbitol transport via PEP:Pyr PTS, encoded by (fig|6666666.1104744.peg.706 or fig|6666666.1104744.peg.3462) and unknown genes and (fig|6666666.1104744.peg.705) and unknown gene.
- Phosphoenolpyruvate [cytosol_0] + D-Mannose [extracellular_0] ⇌ Pyruvate [cytosol_0] + D-mannose-6-phosphate [cytosol_0]. D-mannose transport via PEP:Pyr PTS, encoded by (fig|6666666.1104744.peg.3462 or fig|6666666.1104744.peg.706) and unknown genes and (fig|6666666.1104744.peg.705).
- Phosphoenolpyruvate [cytosol_0] + TRHL [extracellular_0] ⇌ Pyruvate [cytosol_0] + Trehalose 6-phosphate [cytosol_0]. trehalose transport via PEP:Pyr PTS, encoded by (fig|6666666.1104744.peg.705) and unknown gene and (fig|6666666.1104744.peg.706 or fig|6666666.1104744.peg.3462) and unknown gene.
- L-Proline [extracellular_0] + Na+ [extracellular_0] ⇌ L-Proline [cytosol_0] + Na+ [cytosol_0]. Na plus Proline L symporter, encoded by fig|6666666.1104744.peg.634.
- H2O [cytosol_0] + ATP [cytosol_0] + Cd2+ [cytosol_0] → ADP [cytosol_0] + Phosphate [cytosol_0] + H+ [cytosol_0] + Cd2+ [extracellular_0]. Cadmium translocating P type ATPase (EC 3.6.3.3, 3.6.3.46, 3.A.3.-.-), encoded by fig|6666666.1104744.peg.1163 or fig|6666666.1104744.peg.4022 or fig|6666666.1104744.peg.2549 or fig|6666666.1104744.peg.2270 or fig|6666666.1104744.peg.1701.
- H2O [cytosol_0] ⇌ H2O [extracellular_0]. H2Ot5, encoded by unknown gene.
- H+ [extracellular_0] + chromate [cytosol_0] ⇌ H+ [cytosol_0] + chromate [extracellular_0]. chromate transport out via proton antiport (EC 2.A.51.-.-), encoded by fig|6666666.1104744.peg.2014 or fig|6666666.1104744.peg.2013.
- NH3 [extracellular_0] ⇌ NH3 [cytosol_0]. Ammonia transport via diffusion, encoded by fig|6666666.1104744.peg.4254.
- L-Arginine [extracellular_0] + Ornithine [cytosol_0] ⇌ L-Arginine [cytosol_0] + Ornithine [extracellular_0]. arginine/ornithine antiporter, encoded by fig|6666666.1104744.peg.1630.
- H2O [cytosol_0] + ATP [cytosol_0] + hexanesulfonate [extracellular_0] → ADP [cytosol_0] + Phosphate [cytosol_0] + H+ [cytosol_0] + hexanesulfonate [cytosol_0]. hexanesulfonate transport via ABC system, encoded by unknown gene and (fig|6666666.1104744.peg.4040) and unknown gene.
- Nicotinamide ribonucleotide [extracellular_0] ⇌ Nicotinamide ribonucleotide [cytosol_0]. NMN permease, encoded by fig|6666666.1104744.peg.2273.
- H2O [cytosol_0] + ATP [cytosol_0] + L-Methionine [extracellular_0] ⇌ ADP [cytosol_0] + Phosphate [cytosol_0] + L-Methionine [cytosol_0] + H+ [cytosol_0]. nonpolar amino acid transporting ATPase (EC 3.6.3.22), encoded by (fig|6666666.1104744.peg.2024) and (fig|6666666.1104744.peg.2025) and unknown gene.
- 0.5 O2 [cytosol_0] + 2.5 H+ [cytosol_0] + Ubiquinol-8 [cytosol_0] → H2O [cytosol_0] + 2.5 H+ [extracellular_0] + Ubiquinone-8 [cytosol_0]. cytochrome oxidase bo3 (ubiquinol-8: 2.5 protons), encoded by unknown genes and (fig|6666666.1104744.peg.887) and unknown genes.
- H2O [cytosol_0] + ATP [cytosol_0] + Zn2+ [extracellular_0] → ADP [cytosol_0] + Phosphate [cytosol_0] + Zn2+ [cytosol_0] + H+ [cytosol_0]. zinc transport via ABC system (EC 3.A.1.15.-, 7.2.2.s), encoded by (fig|6666666.1104744.peg.4065) and unknown genes.
- H2O [cytosol_0] + ATP [cytosol_0] + ethanesulfonate [extracellular_0] → ADP [cytosol_0] + Phosphate [cytosol_0] + H+ [cytosol_0] + ethanesulfonate [cytosol_0]. ethanesulfonate transport via ABC system, encoded by unknown gene and (fig|6666666.1104744.peg.4040) and unknown gene.
- H2O [cytosol_0] + ATP [cytosol_0] + Taurine [extracellular_0] → ADP [cytosol_0] + Phosphate [cytosol_0] + H+ [cytosol_0] + Taurine [cytosol_0]. ATP phosphohydrolase taurine importing (EC 3.6.3.36, 3.A.1.17.-), encoded by unknown gene and (fig|6666666.1104744.peg.4040) and unknown gene.
- H2O [cytosol_0] + ATP [cytosol_0] + D-Methionine [extracellular_0] → ADP [cytosol_0] + Phosphate [cytosol_0] + H+ [cytosol_0] + D-Methionine [cytosol_0]. D methionine transport via ABC system (EC 7.4.2.j), encoded by (fig|6666666.1104744.peg.2025) and (fig|6666666.1104744.peg.2024) and unknown gene.
- Phosphoenolpyruvate [cytosol_0] + N-Acetyl-D-glucosamine [extracellular_0] → Pyruvate [cytosol_0] + N-Acetyl-D-glucosamine 6-phosphate [cytosol_0]. N-Acetyl-D-glucosamine transport via PEP:Pyr PTS, encoded by unknown gene and (fig|6666666.1104744.peg.706 or fig|6666666.1104744.peg.3462) and unknown gene and (fig|6666666.1104744.peg.705). Closed in the default model.
- H+ [extracellular_0] + Riboflavin [extracellular_0] ⇌ H+ [cytosol_0] + Riboflavin [cytosol_0]. riboflavin transport in via proton symport, encoded by fig|6666666.1104744.peg.457.
- H2O [cytosol_0] + ATP [cytosol_0] + Amylotriose [extracellular_0] → ADP [cytosol_0] + Phosphate [cytosol_0] + H+ [cytosol_0] + Amylotriose [cytosol_0]. ATP phosphohydrolase disaccharide importing (EC 3.6.3.18), encoded by (fig|6666666.1104744.peg.2363) and unknown genes.
- H2O [cytosol_0] + ATP [cytosol_0] + Maltose [extracellular_0] → ADP [cytosol_0] + Phosphate [cytosol_0] + H+ [cytosol_0] + Maltose [cytosol_0]. Maltose-ABC transport (EC 3.6.3.18, 3.6.3.19, 3.A.1.1.-), encoded by fig|6666666.1104744.peg.2363.
- H2O [cytosol_0] + ATP [cytosol_0] + Isethionate [extracellular_0] → ADP [cytosol_0] + Phosphate [cytosol_0] + H+ [cytosol_0] + Isethionate [cytosol_0]. Isethionate transport via ABC system, encoded by (fig|6666666.1104744.peg.4040) and unknown genes.
- H2O [cytosol_0] + ATP [cytosol_0] + butanesulfonate [extracellular_0] → ADP [cytosol_0] + Phosphate [cytosol_0] + H+ [cytosol_0] + butanesulfonate [cytosol_0]. butanesulfonate transport via ABC system, encoded by unknown gene and (fig|6666666.1104744.peg.4040) and unknown gene.
- H2O [cytosol_0] + ATP [cytosol_0] + fe3 [extracellular_0] → ADP [cytosol_0] + Phosphate [cytosol_0] + H+ [cytosol_0] + fe3 [cytosol_0]. ATP phosphohydrolase ferric ion transporting (EC 3.6.3.30, 7.2.2.e), encoded by unknown gene.
- H+ [cytosol_0] + Na+ [extracellular_0] ⇌ H+ [extracellular_0] + Na+ [cytosol_0]. Proton sodium antiport, encoded by fig|6666666.1104744.peg.3286.
- Co2+ [cytosol_0] ⇌ Co2+ [extracellular_0]. cobalt transport in/out via permease (no H+), encoded by fig|6666666.1104744.peg.452.
- H2O [cytosol_0] + ATP [cytosol_0] + L-Methionine S-oxide [extracellular_0] → ADP [cytosol_0] + Phosphate [cytosol_0] + H+ [cytosol_0] + L-Methionine S-oxide [cytosol_0]. L-methionine S-oxide transport via ABC system, encoded by (fig|6666666.1104744.peg.2024) and (fig|6666666.1104744.peg.2025) and unknown gene.
- H2O [cytosol_0] + ATP [cytosol_0] + Hg2+ [cytosol_0] → ADP [cytosol_0] + Phosphate [cytosol_0] + H+ [cytosol_0] + Hg2+ [extracellular_0]. Mercury (Hg+2) ABC transporter, encoded by fig|6666666.1104744.peg.1163 or fig|6666666.1104744.peg.4022 or fig|6666666.1104744.peg.2549 or fig|6666666.1104744.peg.2270 or fig|6666666.1104744.peg.1701.
- H2O [cytosol_0] + ATP [cytosol_0] + L-Cysteate [extracellular_0] → ADP [cytosol_0] + Phosphate [cytosol_0] + H+ [cytosol_0] + L-Cysteate [cytosol_0]. cysteate transport via ABC system, encoded by unknown gene and (fig|6666666.1104744.peg.4040) and unknown gene.
- D-Glucose [extracellular_0] + Phosphoenolpyruvate [cytosol_0] → Pyruvate [cytosol_0] + D-glucose-6-phosphate [cytosol_0]. D glucose transport via PEP Pyr PTS, encoded by unknown genes and (fig|6666666.1104744.peg.705) and (fig|6666666.1104744.peg.706 or fig|6666666.1104744.peg.3462). Closed in the default model.
- Phosphate [extracellular_0] + 3 Na+ [extracellular_0] → Phosphate [cytosol_0] + 3 Na+ [cytosol_0]. phosphate transport inout via three Na plus symporter (EC 2.A.58.-.-), encoded by fig|6666666.1104744.peg.474 or fig|6666666.1104744.peg.2041.
- H2O [cytosol_0] + ATP [cytosol_0] + MOPS [extracellular_0] → ADP [cytosol_0] + Phosphate [cytosol_0] + H+ [cytosol_0] + MOPS [cytosol_0]. MOPS transport via ABC system, encoded by unknown genes and (fig|6666666.1104744.peg.4040).
- H+ [extracellular_0] + HYXN [extracellular_0] → H+ [cytosol_0] + HYXN [cytosol_0]. Hypoxanthine ion-coupled transport, encoded by fig|6666666.1104744.peg.1277. Closed in the default model.
- H2O [cytosol_0] + ATP [cytosol_0] + Sulfoacetate [extracellular_0] → ADP [cytosol_0] + Phosphate [cytosol_0] + H+ [cytosol_0] + Sulfoacetate [cytosol_0]. sulfoacetate transport via ABC system, encoded by unknown genes and (fig|6666666.1104744.peg.4040).
- Sulfate [extracellular_0] + H+ [extracellular_0] ⇌ Sulfate [cytosol_0] + H+ [cytosol_0]. sulfate transport in via proton symport (EC 2.A.53.-.-), encoded by fig|6666666.1104744.peg.3037.
- H2O [cytosol_0] + ATP [cytosol_0] + Maltohexaose [extracellular_0] → ADP [cytosol_0] + Phosphate [cytosol_0] + H+ [cytosol_0] + Maltohexaose [cytosol_0]. maltohexaose transport via ABC system, encoded by fig|6666666.1104744.peg.2363.
- H2O [cytosol_0] + ATP [cytosol_0] + BIOT [extracellular_0] → ADP [cytosol_0] + Phosphate [cytosol_0] + H+ [cytosol_0] + BIOT [cytosol_0]. Biotin ABC transporter, encoded by fig|6666666.1104744.peg.1837 or fig|6666666.1104744.peg.3990.
- O2 [extracellular_0] ⇌ O2 [cytosol_0]. O2 transport via diffusion, encoded by unknown gene.
- H2O [cytosol_0] + ATP [cytosol_0] + methanesulfonate [extracellular_0] → ADP [cytosol_0] + Phosphate [cytosol_0] + H+ [cytosol_0] + methanesulfonate [cytosol_0]. methanesulfonate transport via ABC system, encoded by unknown genes and (fig|6666666.1104744.peg.4040).
- H+ [extracellular_0] + Uracil [extracellular_0] ⇌ H+ [cytosol_0] + Uracil [cytosol_0]. Uracil permease (EC 2.A.40.-.-), encoded by fig|6666666.1104744.peg.1274.
- CO2 [extracellular_0] ⇌ CO2 [cytosol_0]. CO2 transporter via diffusion, encoded by unknown gene.
- H+ [extracellular_0] + L-Tyrosine [extracellular_0] → H+ [cytosol_0] + L-Tyrosine [cytosol_0]. TYRt6 (EC 2.A.3.1.-), encoded by unknown gene.
- TTP [extracellular_0] → TTP [cytosol_0]. dTTP reversible uniport, encoded by unknown gene.
- H+ [extracellular_0] + ocdca [extracellular_0] → H+ [cytosol_0] + ocdca [cytosol_0]. Octadecanoate transport via proton symport, encoded by unknown gene.
- ATP [cytosol_0] + H2O [cytosol_0] + Ala-Leu [extracellular_0] → Phosphate [cytosol_0] + ADP [cytosol_0] + Ala-Leu [cytosol_0] + H+ [cytosol_0]. oligopeptide transporting ATPase (EC 3.6.3.23, 3.A.1.5.-), encoded by unknown gene.
- L-Tryptophan [extracellular_0] + H+ [extracellular_0] → H+ [cytosol_0] + L-Tryptophan [cytosol_0]. L-tryptophan transport in via proton symport (EC 2.A.3.1.-), encoded by unknown gene.
- ATP [cytosol_0] + Heme [extracellular_0] + H2O [cytosol_0] → H+ [cytosol_0] + ADP [cytosol_0] + Phosphate [cytosol_0] + Heme [cytosol_0]. Heme transport via ABC system, encoded by unknown gene.
- Menaquinone 7 [extracellular_0] → Menaquinone 7 [cytosol_0]. Menaquinone transport, encoded by unknown gene.
- Spermidine [extracellular_0] + ATP [cytosol_0] + H2O [cytosol_0] → Phosphate [cytosol_0] + H+ [cytosol_0] + ADP [cytosol_0] + Spermidine [cytosol_0]. spermidine transport via ABC system (EC 3.6.3.31), encoded by unknown gene.
- Cl- [extracellular_0] → Cl- [cytosol_0]. chlorideion transport out via diffusion, encoded by unknown gene.
- Mn2+ [extracellular_0] + H+ [extracellular_0] → Mn2+ [cytosol_0] + H+ [cytosol_0]. manganese transport in via proton symport (EC 2.A.55.-.-), encoded by unknown gene.
- meso-2,6-Diaminopimelate [extracellular_0] + ATP [cytosol_0] + H2O [cytosol_0] → H+ [cytosol_0] + ADP [cytosol_0] + Phosphate [cytosol_0] + meso-2,6-Diaminopimelate [cytosol_0]. M-diaminopimelic acid ABC transport (EC 7.4.2.-), encoded by unknown gene.
- NH3 [cytosol_0] + K+ [extracellular_0] → K+ [cytosol_0] + NH3 [extracellular_0]. ammonium transport out via K+ antiport, encoded by unknown gene. Closed in the default model.
- H+ [extracellular_0] + Stachyose [extracellular_0] → H+ [cytosol_0] + Stachyose [cytosol_0]. Stachyose transport in via proton symport, encoded by unknown gene.
- H+ [extracellular_0] + L-Phenylalanine [extracellular_0] → H+ [cytosol_0] + L-Phenylalanine [cytosol_0]. PHEt6 (EC 2.A.3.1.-), encoded by unknown gene.
- Folate [extracellular_0] + H+ [extracellular_0] → Folate [cytosol_0] + H+ [cytosol_0]. folate transport via proton simport, encoded by unknown gene.
- Lanosterol [extracellular_0] → Lanosterol [cytosol_0]. ATP-dependent permease AUS1, encoded by unknown gene.
- Ca2+ [extracellular_0] + H+ [cytosol_0] → Ca2+ [cytosol_0] + H+ [extracellular_0]. calcium transport in/out via proton antiporter (EC 2.A.19.-.-), encoded by unknown gene.
- L-Isoleucine [extracellular_0] + H+ [extracellular_0] → L-Isoleucine [cytosol_0] + H+ [cytosol_0]. Branched chain amino acid:H+ symporter (Isoleucine), encoded by unknown gene.
- Thiamin [extracellular_0] + H+ [extracellular_0] → Thiamin [cytosol_0] + H+ [cytosol_0]. Thiamine transporter, encoded by unknown gene.
- Ala-His [extracellular_0] + ATP [cytosol_0] + H2O [cytosol_0] → Phosphate [cytosol_0] + ADP [cytosol_0] + H+ [cytosol_0] + Ala-His [cytosol_0]. oligopeptide transporting ATPase (EC 3.6.3.23, 3.A.1.5.-), encoded by unknown gene.
- CoA [extracellular_0] → CoA [cytosol_0]. CoA transporter, encoded by unknown gene.
- H+ [extracellular_0] + Adenosine [extracellular_0] → Adenosine [cytosol_0] + H+ [cytosol_0]. ADNt2r, encoded by unknown gene.
- D-Glucose [extracellular_0] ⇌ D-Glucose [cytosol_0]. rxn Glucose TRANS 2, no gene assigned.
- Fe2+ [extracellular_0] ⇌ Fe2+ [cytosol_0]. rxn Fe TRANS 2, no gene assigned.
- N2 [extracellular_0] ⇌ N2 [cytosol_0]. rxn N2 TRANS 2, no gene assigned.
- fe3 [extracellular_0] → fe3 [cytosol_0]. rxn cpd10516 TRANS 2, no gene assigned. Closed in the default model.
- PPi [extracellular_0] ⇌ PPi [cytosol_0]. rxn PPi TRANS 2, no gene assigned.
- H+ [extracellular_0] + K+ [cytosol_0] ⇌ H+ [cytosol_0] + K+ [extracellular_0]. potassium transport out via proton antiport (EC 2.A.37.-.-), no gene assigned.
- CELB [extracellular_0] → CELB [cytosol_0]. rxn_CELB_TRANS_2, no gene assigned. Closed in the default model.
- H2O [cytosol_0] + ATP [cytosol_0] + Cu2+ [extracellular_0] → ADP [cytosol_0] + Phosphate [cytosol_0] + Cu2+ [cytosol_0] + H+ [cytosol_0]. Copper transport via ABC system, encoded by fig|6666666.1104744.peg.4022 or fig|6666666.1104744.peg.2549 or fig|6666666.1104744.peg.2270 or fig|6666666.1104744.peg.1163 or fig|6666666.1104744.peg.2171 or fig|6666666.1104744.peg.1701.
- H2O [cytosol_0] + ATP [cytosol_0] + Cu2+ [cytosol_0] → ADP [cytosol_0] + Phosphate [cytosol_0] + Cu2+ [extracellular_0] + H+ [cytosol_0]. Copper transporting ATPase (EC 3.6.3.-, 3.6.3.4, 3.A.3.-.-), encoded by fig|6666666.1104744.peg.4022 or fig|6666666.1104744.peg.2549 or fig|6666666.1104744.peg.2270 or fig|6666666.1104744.peg.1163 or fig|6666666.1104744.peg.2171 or fig|6666666.1104744.peg.1701.
- H2O [cytosol_0] + ATP [cytosol_0] + Mg [extracellular_0] → ADP [cytosol_0] + Phosphate [cytosol_0] + H+ [cytosol_0] + Mg [cytosol_0]. Mg2 plus importing ATPase (EC 3.6.3.2, 7.2.2.m), encoded by unknown gene.
- Mg [cytosol_0] ⇌ Mg [extracellular_0]. magnesium transport in/out via permease (no H+) (EC 1.A.35.-.-), encoded by fig|6666666.1104744.peg.452.

Genes: fig|6666666.1104744.peg.2025, fig|6666666.1104744.peg.2024, fig|6666666.1104744.peg.4022, fig|6666666.1104744.peg.2270, fig|6666666.1104744.peg.2549, fig|6666666.1104744.peg.1163, fig|6666666.1104744.peg.1701, fig|6666666.1104744.peg.705, fig|6666666.1104744.peg.3462, fig|6666666.1104744.peg.706, fig|6666666.1104744.peg.634, fig|6666666.1104744.peg.2171, fig|6666666.1104744.peg.2014, fig|6666666.1104744.peg.2013, fig|6666666.1104744.peg.4254, fig|6666666.1104744.peg.1630, fig|6666666.1104744.peg.4040, fig|6666666.1104744.peg.2273, fig|6666666.1104744.peg.887, fig|6666666.1104744.peg.4065, fig|6666666.1104744.peg.700, fig|6666666.1104744.peg.457, fig|6666666.1104744.peg.2363, fig|6666666.1104744.peg.3286, fig|6666666.1104744.peg.452, fig|6666666.1104744.peg.474, fig|6666666.1104744.peg.2041, fig|6666666.1104744.peg.1277, fig|6666666.1104744.peg.3037, fig|6666666.1104744.peg.1837, fig|6666666.1104744.peg.3990, fig|6666666.1104744.peg.1274